Cardiolipin Biosynthesis CL(20:0/20:0/20:3(8Z,11Z,14Z)/20:4(8Z,11Z,14Z,17Z)) (SMP0086613, PW087632)

Organism: Caenorhabditis elegans
Category: Metabolic

Summary
Cardiolipin (CL) is an important component of the inner mitochondrial membrane where it constitutes about 20% of the total lipid composition. It is essential for the optimal function of numerous enzymes that are involved in mitochondrial energy metabolism (Wikipedia). Cardiolipin biosynthesis occurs mainly in the mitochondria, but there also exists an alternative synthesis route for CDP-diacylglycerol that takes place in the endoplasmic reticulum. This second route may supplement this pathway. All membrane-localized enzymes are coloured dark green in the image. First, dihydroxyacetone phosphate (or glycerone phosphate) from glycolysis is used by the cytosolic enzyme glycerol-3-phosphate dehydrogenase [NAD(+)] to synthesize sn-glycerol 3-phosphate. Second, the mitochondrial outer membrane enzyme glycerol-3-phosphate acyltransferase esterifies an acyl-group to the sn-1 position of sn-glycerol 3-phosphate to form 1-acyl-sn-glycerol 3-phosphate (lysophosphatidic acid or LPA). Third, the enzyme 1-acyl-sn-glycerol-3-phosphate acyltransferase converts LPA into phosphatidic acid (PA or 1,2-diacyl-sn-glycerol 3-phosphate) by esterifying an acyl-group to the sn-2 position of the glycerol backbone. PA is then transferred to the inner mitochondrial membrane to continue cardiolipin synthesis. Fourth, magnesium-dependent phosphatidate cytidylyltransferase catalyzes the conversion of PA into CDP-diacylglycerol. Fifth, CDP-diacylglycerol--glycerol-3-phosphate 3-phosphatidyltransferase synthesizes phosphatidylglycerophosphate (PGP). Sixth, phosphatidylglycerophosphatase and protein-tyrosine phosphatase dephosphorylates PGP to form phosphatidylglycerol (PG). Last, cardiolipin synthase catalyzes the synthesis of cardiolipin by transferring a phosphatidyl group from a second CDP-diacylglycerol to PG.

Reactions and transport
1. NADH + Dihydroxyacetone phosphate + Hydrogen Ion => NAD + Glycerol 3-phosphate; catalysed by Glycerol-3-phosphate dehydrogenase [NAD(+)], cytoplasmic (gpdh-2)
2. Eicosanoyl-CoA + Glycerol 3-phosphate => Coenzyme A + LPA(20:0/0:0); catalysed by Probable glycerol-3-phosphate acyltransferase, mitochondrial (acl-6)
3. Eicosanoyl-CoA + LPA(20:0/0:0) => Coenzyme A + PA(20:0/20:0); catalysed by Putative 1-acyl-sn-glycerol-3-phosphate acyltransferase acl-1 (acl-1)
4. Transport: PA(20:0/20:0) [Mitochondrial Outer Membrane] => PA(20:0/20:0) [Mitochondrial Inner Membrane]
5. Cytidine triphosphate + PA(20:0/20:0) => CDP-DG(20:0/20:0) + Pyrophosphate; catalysed by Phosphatidate cytidylyltransferase (cdgs-1); EC 2.7.7.41
6. CDP-DG(20:0/20:0) + Glycerol 3-phosphate => Cytidine monophosphate + PGP(20:0/20:0); catalysed by CDP-diacylglycerol--glycerol-3-phosphate 3-phosphatidyltransferase (pgs-1); EC 2.7.8.5
7. Water + PGP(20:0/20:0) => PG(20:0/20:0) + Phosphate; catalysed by Uncharacterized protein (F13D11.3)
8. CDP-DG(20:3(8Z,11Z,14Z)/20:4(8Z,11Z,14Z,17Z)) + PG(20:0/20:0) => Cytidine monophosphate + CL(20:0/20:0/20:3(8Z,11Z,14Z)/20:4(8Z,11Z,14Z,17Z)); catalysed by Probable cardiolipin synthase (CMP-forming) (crls-1)

Linked pathways
Glycolysis via Dihydroxyacetone phosphate

Proteins
Probable glycerol-3-phosphate dehydrogenase 2 (gpdh-2, P34517); Probable cardiolipin synthase (CMP-forming) (crls-1, O01916); Uncharacterized protein (F13D11.3, Q19388); CDP-diacylglycerol--glycerol-3-phosphate 3-phosphatidyltransferase (pgs-1, Q9BL79); Phosphatidate cytidylyltransferase (cdgs-1, P53439); Putative 1-acyl-sn-glycerol-3-phosphate acyltransferase acl-1 (acl-1, Q93841); Probable glycerol-3-phosphate acyltransferase, mitochondrial (acl-6, Q22949)

Metabolites
CDP-DG(20:0/20:0); CDP-DG(20:3(8Z,11Z,14Z)/20:4(8Z,11Z,14Z,17Z)); CL(20:0/20:0/20:3(8Z,11Z,14Z)/20:4(8Z,11Z,14Z,17Z)); Coenzyme A; Cytidine monophosphate; Cytidine triphosphate; Dihydroxyacetone phosphate; Eicosanoyl-CoA; Glycerol 3-phosphate; Hydrogen Ion; LPA(20:0/0:0); NAD; NADH; PA(20:0/20:0); PG(20:0/20:0); PGP(20:0/20:0); Phosphate; Pyrophosphate; Water